output (mishakula-group/BioEMMA_article): 2'-deoxy-alpha-D-ribose 1-phosphate degradation
Organism: an organism or community that the file does not name
6 reactions and 7 genes.

- Ribose 1-phosphate <=> ribose-5-phosphate in the cytosol. D-Ribose 1,5-phosphomutase (EC 5.4.2.2), encoded by BJKHBEAE_02290 or BJKHBEAE_03280 or BJKHBEAE_03732. MetaNetX MNXR106810.
- NAD + CoA + Butanal <=> H+ + NADH + Butyryl-CoA in the cytosol. butanal:NAD+ oxidoreductase (CoA-acylating) (EC 1.2.1.10), encoded by BJKHBEAE_01252 or BJKHBEAE_01515 or BJKHBEAE_03365. KEGG R01172; MetaNetX MNXR96320.
- deoxyribose-1-phosphate <=> deoxyribose-5-phosphate in the cytosol. 2-Deoxy-D-ribose 1-phosphate 1,5-phosphomutase (EC 5.4.2.7), encoded by BJKHBEAE_02290. KEGG R02749; MetaNetX MNXR103116.
- deoxyribose-5-phosphate <=> Acetaldehyde + Glyceraldehyde3-phosphate in the cytosol. 2-deoxy-D-ribose-5-phosphate acetaldehyde-lyase (D-glyceraldehyde-3-phosphate-forming) (EC 4.1.2.4), encoded by BJKHBEAE_02288. KEGG R01066; MetaNetX MNXR97787.
- NAD + CoA + Acetaldehyde <=> H+ + NADH + Acetyl-CoA in the cytosol. acetaldehyde:NAD+ oxidoreductase (CoA-acetylating) (EC 1.2.1.10), encoded by BJKHBEAE_01252 or BJKHBEAE_01515 or BJKHBEAE_03365. KEGG R00228; MetaNetX MNXR95210.
- Ribose 1-phosphate <=> alpha-D-Ribose 5-phosphate in the cytosol. D-Ribose 1,5-phosphomutase (EC 5.4.2.2), encoded by BJKHBEAE_02290 or BJKHBEAE_03280 or BJKHBEAE_03732.

Genes: BJKHBEAE_01252, BJKHBEAE_01515, BJKHBEAE_03365, BJKHBEAE_02290, BJKHBEAE_03280, BJKHBEAE_03732, BJKHBEAE_02288